One subsystem of EMBL GEMs Eggerthella lenta DSM 2243, a genome-scale metabolic model of Eggerthella lenta DSM 2243: 4 reactions and 1 gene.
The model file names no subsystems; reactions are grouped by the subsystem or pathway that their identifiers have in BiGG, VMH, KEGG or MetaCyc, so a group may be only a fragment of its pathway.

- Acetyl-CoA + Decanoyl CoA <=> 3-Oxododecanoyl-CoA + CoA in the cytosol. Acetyl CoA C acyltransferase  decanoyl CoA (EC 2.3.1.16), no gene assigned.
- Acetyl-CoA + Dodecanoyl CoA n C120CoA <=> 3-Oxotetradecanoyl-CoA + CoA in the cytosol. Acetyl CoA C acyltransferase  dodecanoyl CoA, no gene assigned.
- NAD+ + Decanoyl CoA <=> Trans-Dec-2-enoyl-CoA + H+ + NADH in the cytosol. Acyl CoA dehydrogenase  decanoyl CoA (EC 1.1.1, 1.3.99.3), encoded by WP_015760814.1.
- NAD+ + Dodecanoyl CoA n C120CoA <=> H+ + NADH + Trans Dodec 2 enoyl CoA in the cytosol. Acyl CoA dehydrogenase  dodecanoyl CoA, encoded by WP_015760814.1.

Subsystem: Lipids